Organism: Homo sapiens
Category: Metabolic

Description:
A triglyceride (TG, triacylglycerol, TAG, or triacylglyceride) is an ester derived from glycerol and three fatty acids. Triglycerides are the main constituents of body fat in humans and other animals, as well as vegetable fat. They are also present in the blood to enable the bidirectional transference of adipose fat and blood glucose from the liver, and are a major component of human skin oils. (Wikipedia) De novo biosynthesis of triglycerides is also known as the phosphatidic acid pathway, and it is mainly associated with the liver and adipose tissue. All membrane-localized enzymes are coloured dark green in the image. First, dihydroxyacetone phosphate (or glycerone phosphate) from glycolysis is used by the cytosolic enzyme glycerol-3-phosphate dehydrogenase [NAD(+)] to synthesize sn-glycerol 3-phosphate. Second, the mitochondrial outer membrane enzyme glycerol-3-phosphate acyltransferase esterifies an acyl-group to the sn-1 position of sn-glycerol 3-phosphate to form 1-acyl-sn-glycerol 3-phosphate (lysophosphatidic acid or LPA). The next three steps are localized to the endoplasmic reticulum membrane. The enzyme 1-acyl-sn-glycerol-3-phosphate acyltransferase converts LPA into phosphatidic acid (1,2-diacyl-sn-glycerol 3-phosphate) by esterifying an acyl-group to the sn-2 position of the glycerol backbone. Next, magnesium-dependent phosphatidate phosphatase catalyzes the conversion of phosphatidic acid into diacylglycerol. Last, the enzyme diacylglycerol O-acyltransferase synthesizes triacylglycerol from diacylglycerol and a fatty acyl-CoA.

Proteins:
Glycerol-3-phosphate acyltransferase 1, mitochondrial (GPAM, Q9HCL2); Glycerol-3-phosphate dehydrogenase [NAD(+)], cytoplasmic (GPD1, P21695); 1-acyl-sn-glycerol-3-phosphate acyltransferase alpha (AGPAT1, Q99943); Diacylglycerol O-acyltransferase 1 (DGAT1, O75907); Phosphatidate phosphatase LPIN1 (LPIN1, Q14693)

Metabolites:
Arachidonyl-CoA; Coenzyme A; DG(20:1(11Z)/18:1(9Z)/0:0); Dihydroxyacetone phosphate; Glycerol 3-phosphate; Gondoyl-CoA; Hydrogen Ion; LPA(20:1(11Z)/0:0); NAD; NADH; Oleoyl-CoA; PA(20:1(11Z)/18:1(9Z)); Phosphate; TG(20:1(11Z)/18:1(9Z)/20:4(5Z,8Z,11Z,14Z)); Water

Reactions and transport:
1. NADH + Dihydroxyacetone phosphate + Hydrogen Ion => NAD + Glycerol 3-phosphate; enzyme: Glycerol-3-phosphate dehydrogenase [NAD(+)], cytoplasmic (GPD1)
2. Gondoyl-CoA + Glycerol 3-phosphate => Coenzyme A + LPA(20:1(11Z)/0:0); enzyme: Glycerol-3-phosphate acyltransferase 1, mitochondrial (GPAM)
3. LPA(20:1(11Z)/0:0) + Oleoyl-CoA => Coenzyme A + PA(20:1(11Z)/18:1(9Z)); enzyme: 1-acyl-sn-glycerol-3-phosphate acyltransferase alpha (AGPAT1)
4. Water + PA(20:1(11Z)/18:1(9Z)) => DG(20:1(11Z)/18:1(9Z)/0:0) + Phosphate; enzyme: Phosphatidate phosphatase LPIN1 (LPIN1)
5. DG(20:1(11Z)/18:1(9Z)/0:0) + Arachidonyl-CoA => Coenzyme A + TG(20:1(11Z)/18:1(9Z)/20:4(5Z,8Z,11Z,14Z)); enzyme: Diacylglycerol O-acyltransferase 1 (DGAT1)

Linked pathways:
Glycolysis via Dihydroxyacetone phosphate

References:
PMID 18238778, PMID 21873652, PMID 16214399, PMID 8944226, PMID 24549054, PMID 7772607, PMID 14702039, PMID 17974005

Pathway: De Novo Triacylglycerol Biosynthesis TG(20:1(11Z)/18:1(9Z)/20:4(5Z,8Z,11Z,14Z)) (SMP0022731, PW023606)